AGORA2 Enterococcus faecium 9731352 4: Glutamate metabolism
Organism: Enterococcus faecium 9731352 4
6 reactions and 6 genes.

1. glutamate racemase, EC 5.1.1.3
   D-Glutamate ⇌ L-glutamate  (cytosol)
   Genes: 1157432.3.1272.peg

2. L-Alanine Transaminase, EC 2.6.1.2
   2-Oxoglutarate + L-alanine ⇌ L-glutamate + Pyruvate  (cytosol)
   Genes: 1157432.3.1388.peg

3. Glutamine Synthetase, EC 6.3.1.2
   ATP + L-glutamate + Ammonium → ADP + L-glutamine + proton + hydrogenphosphate  (cytosol)
   Genes: 1157432.3.532_18.peg

4. glutaminase, EC 1.4.1.13, 1.4.7.1, 3.5.1.2, 3.5.1.38, 4.3.3.6, 6.3.4.2, 6.3.5.2, 6.3.5.4, 6.3.5.5
   L-glutamine + Water → L-glutamate + Ammonium  (cytosol)
   Genes: 1157432.3.1095.peg

5. Glutamate Decarboxylase, EC 4.1.1.15
   L-glutamate + proton → 4-Aminobutanoate + Carbon dioxide  (cytosol)
   Genes: SGE_RS04640

6. glutamate dehydrogenase (NADP), EC 1.4.1.4
   L-glutamate + Water + Nicotinamide adenine dinucleotide phosphate ⇌ 2-Oxoglutarate + proton + Nicotinamide adenine dinucleotide phosphate - reduced + Ammonium  (cytosol)
   Genes: 1157432.3.772_8.peg